One subsystem of Path2Models BMID000000142084, a genome-scale metabolic model of Burkholderia sp. KJ006: 17 reactions and 29 genes.
The model assigns no subsystems; reactions are grouped by the KEGG pathway of their KEGG reaction, so a group may be only a fragment of its pathway. Arrows are two-way because the pipeline did not curate directions.

1. L-Glutamate:ammonia ligase (ADP-forming), EC 6.3.1.2
   H(+) + L-glutamine zwitterion + ADP + phosphate <=> NH4(+) + ATP + L-glutamate  (intracellular)
   Genes: MYA_1933 or MYA_1950 or MYA_2747 or MYA_4994 or MYA_2934

2. L-Glutamate:NADP+ oxidoreductase (transaminating), EC 1.4.1.13
   H(+) + 2-oxoglutarate + L-glutamine zwitterion + NADPH <=> NADP(+) + 2 L-glutamate  (intracellular)
   Genes: MYA_0324 or MYA_5113 or MYA_0577 or MYA_4783 or MYA_4951

3. L-glutamate:NAD+ oxidoreductase (transaminating), EC 1.4.1.14
   H(+) + NADH(2-) + 2-oxoglutarate + L-glutamine zwitterion <=> NAD(+) + 2 L-glutamate  (intracellular)
   Genes: MYA_0324 or MYA_5113 or MYA_0577 or MYA_4783 or MYA_4951

4. L-glutamate:NAD+ oxidoreductase (deaminating), EC 1.4.1.2, 1.4.1.3, 1.4.1.4
   H2O + NAD(+) + L-glutamate <=> H(+) + NADH(2-) + NH4(+) + 2-oxoglutarate  (intracellular)
   Genes: MYA_4783 or MYA_0577 or MYA_0324 or MYA_5113

5. L-Glutamate:NADP+ oxidoreductase (deaminating), EC 1.4.1.13, 1.4.1.2, 1.4.1.3, 1.4.1.4
   H2O + NADP(+) + L-glutamate <=> H(+) + NH4(+) + 2-oxoglutarate + NADPH  (intracellular)
   Genes: MYA_0577 or MYA_0324 or MYA_4783 or MYA_5113

6. NIRBD-RXN.c, EC 1.6.6.-, 1.7.1.4
   5 H(+) + 3 NADH(2-) + nitrite <=> NH4(+) + 2 H2O + 3 NAD(+)  (intracellular)
   Genes: MYA_4172 or MYA_4173

7. nitrite:NAD+ oxidoreductase, EC 1.17.3.2, 1.7.1.1, 1.7.1.2
   H(+) + NADH(2-) + nitrate <=> nitrite + H2O + NAD(+)  (intracellular)
   Genes: MYA_5213 or MYA_5214 or MYA_5215 or MYA_5216

8. nitrite:acceptor oxidoreductase, EC 1.7.99.4
   nitrite + H2O + an oxidized electron acceptor <=> nitrate + AH2  (intracellular)
   Genes: MYA_5213 or MYA_5214 or MYA_5215 or MYA_5216

9. nitrite:ferredoxin oxidoreductase, EC 1.7.7.2
   nitrite + 2 oxidized ferredoxin + H2O <=> 2 reduced ferredoxin + nitrate  (intracellular)
   Genes: MYA_5213 or MYA_5214 or MYA_5215 or MYA_5216

10. reduced ferredoxin:dinitrogen oxidoreductase (ATP-hydrolysing), EC 1.18.6.1
   8 H(+) + 8 reduced ferredoxin + 16 H2O + 16 ATP + dinitrogen <=> 2 NH4(+) + 8 oxidized ferredoxin + 16 ADP + 16 phosphate + H2  (intracellular)
   Genes: MYA_5480 or MYA_5510 or MYA_5511 or MYA_5512

11. Ammonia:ferredoxin oxidoreductase, EC 1.7.7.1
   7 H(+) + nitrite + 6 reduced ferredoxin <=> NH4(+) + 6 oxidized ferredoxin + 2 H2O  (intracellular)
   Genes: MYA_4172 or MYA_4173

12. Nitrite reductase (NAD(P)H), EC 1.7.1.4
   5 H(+) + nitrite + 3 NADPH <=> NH4(+) + 2 H2O + 3 NADP(+)  (intracellular)
   Genes: MYA_4172 or MYA_4173

13. nitrite:NADP+ oxidoreductase, EC 1.7.1.1, 1.7.1.2, 1.7.1.3
   H(+) + nitrate + NADPH <=> nitrite + H2O + NADP(+)  (intracellular)
   Genes: MYA_5213 or MYA_5214 or MYA_5215 or MYA_5216

14. ethylnitronate:oxygen 2-oxidoreductase (nitrite-forming), EC 1.13.12.16
   H(+) + nitrite + H2O + flavin mononucleotide + acetaldehyde <=> FMNH2 + nitroethane + dioxygen  (intracellular)
   Genes: MYA_0201 or MYA_1504 or MYA_1559 or MYA_2721

15. ammonia:ferricytochrome-c oxidoreductase, EC 1.7.2.2
   6 H(+) + nitrite + 6 ferrocytochrome c <=> NH4(+) + 2 H2O + 6 ferricytochrome c  (intracellular)
   Genes: MYA_4172 or MYA_4173

16. Reduced flavodoxin:dinitrogen oxidoreductase (ATP-hydrolysing), EC 1.19.6.1
   H2O + ATP + 6 a reduced flavodoxin + dinitrogen <=> 2 NH4(+) + 6 an oxidized flavodoxin + ADP + phosphate  (intracellular)
   Genes: MYA_5510 or MYA_5511 or MYA_5512 or MYA_5480

17. carbonate hydro-lyase (carbon-dioxide-forming), EC 1.6.5.4, 4.2.1.1
   H(+) + bicarbonate <=> CO(2) + H2O  (intracellular)
   Genes: MYA_2049 or MYA_2687 or MYA_5398 or MYA_5410 or MYA_5424

Genes: MYA_0324, MYA_5113, MYA_0577, MYA_4783, MYA_4951, MYA_1933, MYA_1950, MYA_2747, MYA_4994, MYA_2934, MYA_5213, MYA_5214, MYA_5215, MYA_5216, MYA_0201, MYA_1504, MYA_1559, MYA_2721, MYA_4172, MYA_4173, MYA_5480, MYA_5510, MYA_5511, MYA_5512, MYA_2049, MYA_2687, MYA_5398, MYA_5410, MYA_5424

Subsystem: Nitrogen metabolism